# Arginine and proline metabolism - Streptococcus equi subsp. zooepidemicus ATCC 35246
KEGG pathway sezo00330
Organism: Streptococcus equi subsp. zooepidemicus ATCC 35246 (Prokaryotes > Bacteria > Bacilli > Streptococcus)
Genes are placed on KEGG's reference pathway by orthology. The organism may not use every step.
Class: Metabolism > Amino acid metabolism

## Proline biosynthesis, glutamate => proline (module M00015, complete in this genome)
Step 1: L-Glutamate => L-Glutamyl 5-phosphate. ATP + L-Glutamate <=> ADP + L-Glutamyl 5-phosphate (R00239, EC 2.7.2.11). Catalysed by glutamate 5-kinase: proB (SeseC_02133).
Step 2: L-Glutamyl 5-phosphate => L-Glutamate 5-semialdehyde. L-Glutamate 5-semialdehyde + Orthophosphate + NADP+ <=> L-Glutamyl 5-phosphate + NADPH + H+ (R03313, EC 1.2.1.41). Catalysed by glutamate-5-semialdehyde dehydrogenase: proA (SeseC_02132).
Step 3: L-Glutamate 5-semialdehyde <=> (S)-1-Pyrroline-5-carboxylate. L-Glutamate 5-semialdehyde <=> (S)-1-Pyrroline-5-carboxylate + H2O (R03314). Non-enzymatic.
Step 4: (S)-1-Pyrroline-5-carboxylate <=> L-Proline. L-Proline + NADP+ <=> (S)-1-Pyrroline-5-carboxylate + NADPH + H+ (R01251, EC 1.5.1.2). Catalysed by pyrroline-5-carboxylate reductase: proC (SeseC_02499).

## Further reactions
  (S)-1-Pyrroline-5-carboxylate <=> L-Proline. L-Proline + NAD+ <=> (S)-1-Pyrroline-5-carboxylate + NADH + H+ (R01248, EC 1.5.1.2). Catalysed by pyrroline-5-carboxylate reductase: proC.
  4-Guanidinobutanamide => 4-Guanidinobutanoate. 4-Guanidinobutanamide + H2O <=> 4-Guanidinobutanoate + Ammonia (R03180, EC 3.5.1.4). Catalysed by amidase: amiE (SeseC_01512).
  L-1-Pyrroline-3-hydroxy-5-carboxylate => Hydroxyproline. Hydroxyproline + NAD+ <=> L-1-Pyrroline-3-hydroxy-5-carboxylate + NADH + H+ (R03291, EC 1.5.1.2). Catalysed by pyrroline-5-carboxylate reductase: proC.
  L-1-Pyrroline-3-hydroxy-5-carboxylate => Hydroxyproline. Hydroxyproline + NADP+ <=> L-1-Pyrroline-3-hydroxy-5-carboxylate + NADPH + H+ (R03293, EC 1.5.1.2). Catalysed by pyrroline-5-carboxylate reductase: proC.

## Modules complete in this genome
  Proline biosynthesis, glutamate => proline (M00015)
